Cardiolipin Biosynthesis CL(18:2(9Z,12Z)/20:2(11Z,14Z)/22:5(4Z,7Z,10Z,13Z,16Z)/22:5(7Z,10Z,13Z,16Z,19Z)) (SMP0218085)

Organism: Homo sapiens
Category: Metabolite Pathway / Metabolic

Summary
Cardiolipin (CL) is an important component of the inner mitochondrial membrane where it constitutes about 20% of the total lipid composition. It is essential for the optimal function of numerous enzymes that are involved in mitochondrial energy metabolism (Wikipedia). Cardiolipin biosynthesis occurs mainly in the mitochondria, but there also exists an alternative synthesis route for CDP-diacylglycerol that takes place in the endoplasmic reticulum. This second route may supplement this pathway. All membrane-localized enzymes are coloured dark green in the image. First, dihydroxyacetone phosphate (or glycerone phosphate) from glycolysis is used by the cytosolic enzyme glycerol-3-phosphate dehydrogenase [NAD(+)] to synthesize sn-glycerol 3-phosphate. Second, the mitochondrial outer membrane enzyme glycerol-3-phosphate acyltransferase esterifies an acyl-group to the sn-1 position of sn-glycerol 3-phosphate to form 1-acyl-sn-glycerol 3-phosphate (lysophosphatidic acid or LPA). Third, the enzyme 1-acyl-sn-glycerol-3-phosphate acyltransferase converts LPA into phosphatidic acid (PA or 1,2-diacyl-sn-glycerol 3-phosphate) by esterifying an acyl-group to the sn-2 position of the glycerol backbone. PA is then transferred to the inner mitochondrial membrane to continue cardiolipin synthesis. Fourth, magnesium-dependent phosphatidate cytidylyltransferase catalyzes the conversion of PA into CDP-diacylglycerol. Fifth, CDP-diacylglycerol--glycerol-3-phosphate 3-phosphatidyltransferase synthesizes phosphatidylglycerophosphate (PGP). Sixth, phosphatidylglycerophosphatase and protein-tyrosine phosphatase dephosphorylates PGP to form phosphatidylglycerol (PG). Last, cardiolipin synthase catalyzes the synthesis of cardiolipin by transferring a phosphatidyl group from a second CDP-diacylglycerol to PG. It requires a divalent metal cation cofactor.

References
PMID 16678169, PMID 21173190, PMID 22409430, PMID 18238778, PMID 16460752, PMID 24549054, PMID 7772607, PMID 14702039, PMID 17974005